G_Glycine, serine and threonine metabolism in an organism or community that the file does not name
Subsystem of H. lacustris v0.0.1 (asaldivar93/haematococcus_lacustris), a genome-scale metabolic model of an organism or community that the file does not name. It holds 28 reactions and 23 genes.

reaction | equation | compartment | EC | gene rule | PMID
HMR_6397: dihydrolipoyl dehydrogenase | Dihydrolipolprotein + Nicotinamide adenine dinucleotide -> H+ + Lipoylprotein + Nicotinamide adenine dinucleotide - reduced | mitochondrion | - | KAJ9533852.1 | -
GLYDHD: glycine dehydrogenase (decarboxylating) | Glycine + Lipoylprotein -> S-Aminomethyldihydrolipoylprotein + CO2 | mitochondrion | 1.4.4.2 | KAJ9528131.1 | -
GCLDH: Glycolate dehydrogenase | 2 Oxidized ferredoxin + Glycolate -> 2 Reduced ferredoxin + Glyoxylate + 2 H+ | mitochondrion | - | KAJ9527343.1 | -
GLYTA: glycine transaminase | L-Glutamate + Glyoxylate -> 2-Oxoglutarate + Glycine | mitochondrion | 2.6.1.4, 2.6.1.44 | KAJ9510139.1 | -
GHMT3: glycine hydroxymethyltransferase | Glycine + H2O + 5,10-Methylenetetrahydrofolate <-> L-Serine + 5,6,7,8-Tetrahydrofolate | mitochondrion | 4.1.2.- | KAJ9514631.1 | -
SGAT: serine--glyoxylate aminotransferase | Glyoxylate + L-Serine <-> Glycine + Hydroxypyruvate | mitochondrion | 2.6.1.45 | KAJ9506335.1 | -
GLYTLm: glycine---tRNA ligase, mitochondria | ATP + Glycine + tRNA(Gly) -> AMP + Glycyl-tRNA(Gly) + H+ + Diphosphate | mitochondrion | 6.1.1.14 | KAJ9517915.1 | -
GLYATx: Acetyl-CoA:glycine C-acetyltransferase | Acetyl-CoA + Glycine <-> L-2-Amino-3-oxobutanoic acid + Coenzyme A + H+ | glyoxysome | 2.3.1.29, 2.3.1.37 | KAJ9534537.1 | -
AOBUTDxs: L-2-amino-3-oxobutanoate decarboxylation (spontaneous) | L-2-Amino-3-oxobutanoic acid + H+ -> Aminoacetone + CO2 | glyoxysome | 1.1.1.381 | - | -
AMO: amine oxidase, glyoxysomal | Aminoacetone + H+ + H2O + O2 -> Hydrogen peroxide + Methylglyoxal + Ammonium | glyoxysome | 1.4.3.21, 1.4.3.4, 1.4.3.6 | KAJ9530441.1 | -
GLYPT: ATP:(R)-glycerate 3-phosphotransferase | ATP + (R)-Glycerate -> 3-Phospho-D-glycerate + ADP + H+ | chloroplast | 2.7.1.31 | KAJ9506514.1 | -
PGLYDH: phosphoglycerate dehydrogenase | 3-Phospho-D-glycerate + Nicotinamide adenine dinucleotide -> 3-Phosphohydroxypyruvate + H+ + Nicotinamide adenine dinucleotide - reduced | chloroplast | 1.1.1.95 | KAJ9523123.1 | -
PSAT: phosphoserine aminotransferase | 3-Phosphohydroxypyruvate + L-Glutamate -> 2-Oxoglutarate + O-Phospho-L-serine | chloroplast | 2.6.1.52 | KAJ9513787.1 | -
PSP: phosphoserine phosphatase | H2O + O-Phospho-L-serine -> Phosphate + L-Serine | chloroplast | 3.1.3.3 | KAJ9513922.1 | -
THRAL: threonine ammonia-lyase (serine) | L-Serine <-> Ammonium + Pyruvate | chloroplast | 4.3.1.15, 4.3.1.17, 4.3.1.19 | KAJ9525488.1 | -
GLYTL: glycine---tRNA ligase | ATP + Glycine + tRNA(Gly) -> AMP + Glycyl-tRNA(Gly) + Diphosphate | cytoplasm | - | KAJ9511815.1 | -
HSK: homoserine kinase | ATP + L-Homoserine -> ADP + H+ + O-Phospho-L-homoserine | chloroplast | 2.7.1.39 | KAJ9511449.1 | -
THRS: threonine synthase | H2O + O-Phospho-L-homoserine -> Phosphate + L-Threonine | chloroplast | 4.2.3.1 | KAJ9520852.1 | -
THRA: threonine aldolase | L-Threonine <-> Acetaldehyde + Glycine | chloroplast | 4.1.2.48, 4.1.2.5 | KAJ9529023.1 | -
PGLYCPh: Phosphoglycolate phosphatase, chloroplast | 2-Phosphoglycolate + H2O -> Glycolate + Phosphate | chloroplast | 3.1.3.18 | KAJ9518515.1 | -
SERTL: serine---tRNA ligase | ATP + L-Serine + tRNA(Ser) -> AMP + Diphosphate + L-Seryl-tRNA(Ser) | cytoplasm | - | KAJ9507219.1 | -
THRTL: threonine---tRNA ligase | ATP + L-Threonine + tRNA(Thr) -> AMP + Diphosphate + L-Threonyl-tRNA(Thr) | cytoplasm | - | KAJ9525121.1 | -
THRTLm: threonine---tRNA ligase, mitochondria | ATP + L-Threonine + tRNA(Thr) -> AMP + H+ + Diphosphate + L-Threonyl-tRNA(Thr) | mitochondrion | - | KAJ9525121.1 | -
SERR: serine racemase | L-Serine -> ser-D | cytoplasm | 5.1.1.10, 5.1.1.18 | KAJ9506057.1 | -
dsdCv: D-serine dehydrase | ser-D -> Ammonium + Pyruvate | cytoplasm | - | KAJ9506057.1 | -
SPTA: serine---pyruvate transaminase | Pyruvate + L-Serine <-> L-Alanine + Hydroxypyruvate | cytoplasm | - | KAJ9506335.1 | -
HPYRRy: D-Glycerate:NADP+ 2-oxidoreductase | H+ + Hydroxypyruvate + Nicotinamide adenine dinucleotide phosphate - reduced -> (R)-Glycerate + Nicotinamide adenine dinucleotide phosphate | cytoplasm | 1.1.1, 1.1.1.79, 1.1.1.81 | KAJ9522726.1 | -
gorCv: glycine:oxygen oxidoreductase, D-amino-acid oxidase | Glycine + H2O + O2 -> Glyoxylate + Hydrogen peroxide + Ammonium | glyoxysome | - | - | -